One subsystem of AGORA2 Bifidobacterium pullorum DSM 20433, a genome-scale metabolic model of Bifidobacterium pullorum DSM 20433, version 2.01: 3 reactions and 2 genes.

reaction | equation | compartment | EC | gene rule | PMID
ATP:(R)-Glycerate 3-Phosphotransferase Ec:2.7.1.31 | ATP + D-glycerate -> 3-Phospho-D-glycerate + ADP + H+ | cytosol | 2.7.1.31 | OU11_RS00525 | -
Isocitrate:NADP+ Oxidoreductase (Decarboxylating) Ec:1.1.1.42 | Isocitrate + NADP+ <-> oxalatosuccinate(3-) + H+ + NADPH | cytosol | 1.1.1.42 | OU11_RS04490 | -
Oxalosuccinate:NADP+ Oxidoreductase (Decarboxylating) Ec:1.1.1.42 | oxalatosuccinate(3-) + H+ -> 2-Oxoglutarate + CO2 | cytosol | 1.1.1.42 | OU11_RS04490 | -

Subsystem: Unassigned